iRL766_all (Fxe/biomodels): Reactions with no subsystem (part 2 of 4)
Organism: an organism or community that the file does not name
972 reactions and 642 genes.

reaction | equation | compartment | EC | gene rule | PMID
putative alpha 1,2 mannosyltransferase | dolichyl phosphate D-mannose + phosphatidylethanolamine-Man(2)GlcN-(acyl)-P-inositol -> dolichyl phosphate + phosphatidylethanolamine-Man(3)GlcN-(acyl)-P-inositol | cytoplasm | - | ADL281C | -
phosphatidylinositol glycan | phosphatidylethanolamines + phosphatidylethanolamine-Man(3)GlcN-(acyl)-P-inositol -> phosphatidylethanolamine(2)-Man(3)GlcN-(acyl)-P-inositol | cytoplasm | - | AAL059W or AGR126C | -
alpha-1,2-glucosyltransferase | dolichyl beta-D-glucosyl phosphate + Glucose(2)Mannose(9)GlucoseNAc(2)-PP-dolichol -> dolichyl phosphate + Glucose(3)Mannose(9)GlucoseNAc(2)-PP-dolichol | cytoplasm | - | ADL138C | -
nan | Protein asparagine + Glucose(3)Mannose(9)GlucoseNAc(2)-PP-dolichol <-> Dolichyl diphosphate + Glucose(3)Mannose(9)GlucoseNAc(2)-Asn | cytoplasm | - | AFR491W | -
nan | Dolichyl diphosphate -> dolichyl phosphate + phosphate | cytoplasm | - | ACL186w | -
nan | Glucose(3)Mannose(9)GlucoseNAc(2)-Asn <-> Glucose(2)Mannose(9)GlucoseNAc(2)-Asn + alpha-D-glucose | cytoplasm | - | AFR483C | -
nan | Glucose(2)Mannose(9)GlucoseNAc(2)-Asn <-> Glucose(1)Mannose(9)GlucoseNAc(2)-Asn + alpha-D-glucose | cytoplasm | - | AAR173C | -
nan | Glucose(1)Mannose(9)GlucoseNAc(2)-Asn <-> Mannose(9)GlucoseNAc(2)-Asn + alpha-D-glucose | cytoplasm | - | AAR173C | -
nan | Mannose(9)GlucoseNAc(2)-Asn <-> Mannose(5)GlucoseNAc(2)-Asn + 4 alpha-D-mannose | cytoplasm | - | AER165W or ACR213W | -
nan | Mannose(9)GlucoseNAc(2)-Asn <-> G10694 + 4 alpha-D-mannose | cytoplasm | - | AER165W or ACR213W | -
nan | GDP-mannose + G10694 <-> G01813 + GDP | cytoplasm | - | AFR465C | -
nan | 6 GDP-mannose + G01813 <-> G12625 + 6 GDP | cytoplasm | - | AGL259C or ABL124W | -
nan | 3 GDP-mannose + G12625 <-> G12626 + 3 GDP | cytoplasm | - | AGL259C or AFR454W or AEL142W or AFR357W or AFR435W | -
nan | GDP-mannose + G12626 <-> G13047 + GDP | cytoplasm | - | AER018C | -
nan | GDP-mannose + G13047 <-> G13048 + GDP | cytoplasm | - | AEL148W | -
Glucokinase GLK1 | ATP + alpha-D-mannose -> ADP + D-mannose 6-phosphate | cytoplasm | - | AFR716C or AFR279C | -
Phosphomannomutase | D-mannose 6-phosphate <-> D-mannose 1-phosphate | cytoplasm | - | ABR236W | -
Mannose-1-phosphate guanyltransferase | GTP + D-mannose 1-phosphate -> GDP-mannose + diphosphate | cytoplasm | - | AFR599W | -
Mannose-6-phosphate isomerase | D-mannose 6-phosphate <-> beta-D-fructofuranose 6-phosphate | cytoplasm | - | ADR003C | -
Phosphofructokinase 1 | ATP + beta-D-fructofuranose 6-phosphate -> ADP + beta-D-fructofuranose 1,6-bisphosphate | cytoplasm | - | AEL208W or AFL185W | -
Fructose-1,6-bisphosphatase | beta-D-fructofuranose 1,6-bisphosphate -> phosphate + beta-D-fructofuranose 6-phosphate | cytoplasm | - | AFR593C | -
Transketolase 1 | D-erythrose 4-phosphate + D-xylulose 5-phosphate <-> D-glyceraldehyde 3-phosphate + beta-D-fructofuranose 6-phosphate | cytoplasm | - | ADL366W | -
Transketolase 1 | D-ribose 5-phosphate + D-xylulose 5-phosphate <-> D-glyceraldehyde 3-phosphate + sedoheptulose 7-phosphate | cytoplasm | - | ADL366W | -
Glucose-6-phosphate isomerase | beta-D-glucose 6-phosphate <-> beta-D-fructofuranose 6-phosphate | cytoplasm | - | AEL249C | -
Glucose-6-phosphate isomerase | alpha-D-glucose 6-phosphate <-> beta-D-fructofuranose 6-phosphate | cytoplasm | - | AEL249C | -
Glucokinase GLK1 | alpha-D-glucose + ATP -> ADP + alpha-D-glucose 6-phosphate | cytoplasm | - | AFR716C or AFR279C | -
Trehalose-6-phosphate synthase | UDP-glucose + alpha-D-glucose 6-phosphate <-> UDP + alpha,alpha'-trehalose 6-phosphate | cytoplasm | - | ADL378W | -
Trehalose-phosphatase | alpha,alpha'-trehalose 6-phosphate <-> alpha,alpha-trehalose + phosphate | cytoplasm | - | AGR132W | -
Vacuolar acid trehalase | alpha,alpha-trehalose -> 2 alpha-D-glucose | cytoplasm | - | AER001C or AGL271W | -
Phosphoglucomutase-1 | D-glucose 1-phosphate <-> alpha-D-glucose 6-phosphate | cytoplasm | - | ABL029W or ABL126W | -
Glucose-6-phosphate 1-dehydrogenase | alpha-D-glucose 6-phosphate + NADP(+) <-> NADPH + 6-O-phosphono-D-glucono-1,5-lactone | cytoplasm | - | ABL206C | -
Probable 6-phosphogluconolactonase 1 | 6-O-phosphono-D-glucono-1,5-lactone -> 6-phospho-D-gluconate | cytoplasm | - | AER268W or AEL215C | -
6-phosphogluconate dehydrogenase, decarboxylating 1 | 6-phospho-D-gluconate + NADP(+) -> CO2 + D-ribulose 5-phosphate + NADPH | cytoplasm | - | AFR129W | -
3,4-Dihydroxy-2-butanone-4-phosphate synthase | D-ribulose 5-phosphate -> formate + 3,4-dihydroxy-2-butanone 4-phosphate | cytoplasm | - | ADR118C | -
N-Formyl-L-kynurenine amidohydrolase | L-formylkynurenine <-> formate + L-kynurenine | cytoplasm | - | AEL170C or ADR190W | -
Formyltetrahydrofolate synthetase | ATP + tetrahydrofolate + formate -> ADP + phosphate + 10-formyltetrahydrofolate | cytoplasm | - | ACL121C or AER178W | -
L-tyrosine N-formyltransferase | L-tyrosine + 10-formyltetrahydrofolate -> tetrahydrofolate + N-Formyl-L-tyrosine | cytoplasm | - | AFR401W | -
N-formyltyrosine oxidase | NADPH + 2 N-Formyl-L-tyrosine -> N,N-bisformyl-dityrosine + NADP(+) | cytoplasm | - | AFR400C and AAL121C | -
Enoyl-[acyl-carrier-protein] reductase [NADH] | trans-oct-2-enoyl-[acp] + NADPH <-> octanoyl-[acp] + NADP(+) | cytoplasm | - | AER085C | -
3-oxoacyl-[acyl-carrier-protein] synthase | malonyl-[acp] + octanoyl-[acp] -> CO2 + acyl-carrier protein + 3-oxodecanoyl-[acp] | cytoplasm | - | AFL138W | -
[Acyl-carrier-protein] acetyltransferase | CoA + hexadecanoyl-[acp] <-> palmitoyl-CoA + acyl-carrier protein | cytoplasm | - | AER085C | -
Elongation of fatty acids protein 2 | malonyl-CoA + palmitoyl-CoA -> CO2 + CoA + 3-keto-C18-CoA | cytoplasm | - | AFR624W | -
Microsomal beta-keto-reductase | 3-keto-C18-CoA + NADPH -> NADP(+) + 3-hydroxy-C18-CoA | cytoplasm | - | ADR059C | -
Enoyl-[acyl-carrier-protein] reductase [NADH] | trans-octadec-2-enoyl-[acp] + NADPH <-> stearoyl-[acp] + NADP(+) | cytoplasm | - | AER085C | -
Acyl-[acyl-carrier-protein] hydrolase | stearoyl-[acp] -> stearic acid + acyl-carrier protein | cytoplasm | - | AER085C | - Closed in the default model.
Long-chain-fatty-acid--CoA ligase 3 | CoA + stearic acid + ATP -> octadecanoyl-CoA + AMP + diphosphate | cytoplasm | - | ABL018C | -
Acyl-CoA desaturase 1 | oxygen + octadecanoyl-CoA -> octadecanoyl-9-ene-CoA | cytoplasm | - | AAR153C or AAL078W | -
Acyl-CoA desaturase 1 | oxygen + octadecanoyl-9-ene-CoA -> octadecanoyl-9,12-diene-CoA | cytoplasm | - | AFR589C | -
[Acyl-carrier-protein] acetyltransferase | acetyl-CoA + acyl-carrier protein <-> CoA + acetyl-[acp] | cytoplasm | - | AER085C | -
3-oxoacyl-[acyl-carrier-protein] synthase | malonyl-[acp] + acetyl-[acp] -> CO2 + acyl-carrier protein + acetoacetyl-[acp] | cytoplasm | - | AFL138W | -
[Acyl-carrier-protein] malonyltransferase | malonyl-CoA + acyl-carrier protein <-> CoA + malonyl-[acp] | cytoplasm | - | AER085C | -
3-oxoacyl-[acyl-carrier-protein] synthase | malonyl-[acp] + decanoyl-[acp] -> CO2 + acyl-carrier protein + 3-oxododecanoyl-[acp] | cytoplasm | - | AFL138W | -
[Acyl-carrier-protein] acetyltransferase | CoA + decanoyl-[acp] <-> acyl-carrier protein + decanoyl-CoA | cytoplasm | - | AER085C | -
[Acyl-carrier-protein] acetyltransferase | CoA + tetradecanoyl-[acp] <-> myristoyl-CoA + acyl-carrier protein | cytoplasm | - | AER085C | -
Glycylpeptide N-tetradecanoyltransferase | myristoyl-CoA + glycylpeptide <-> CoA + N-tetradecanoylglycylpeptide | cytoplasm | - | AAR077C | -
Acyl-CoA desaturase 1 | oxygen + myristoyl-CoA -> tetradecanoyl-9-ene-CoA | cytoplasm | - | AAR153C or AAL078W | -
Elongation of fatty acids protein 1 | malonyl-CoA + myristoyl-CoA -> CO2 + CoA + 3-keto-C16-CoA | cytoplasm | - | AFR586W or AFR624W | - Closed in the default model.
Microsomal beta-keto-reductase | 3-keto-C16-CoA + NADPH -> NADP(+) + 3-hydroxy-C16-CoA | cytoplasm | - | ADR059C | - Closed in the default model.
3-oxoacyl-[acyl-carrier-protein] reductase | 3-oxohexadecanoyl-[acp] + NADPH <-> (R)-3-hydroxypalmitoyl-[acp] + NADP(+) | cytoplasm | - | AFL138W | -
3-hydroxyacyl-[acyl-carrier-protein] dehydrase | (R)-3-hydroxypalmitoyl-[acp] -> trans-hexadec-2-enoyl-[acp] | cytoplasm | - | AER085C | -
3-oxoacyl-[acyl-carrier-protein] reductase | acetoacetyl-[acp] + NADPH <-> (R)-3-hydroxybutanoyl-[acp] + NADP(+) | cytoplasm | - | AFL138W | -
3-hydroxyacyl-[acyl-carrier-protein] dehydrase | (R)-3-hydroxybutanoyl-[acp] -> trans-but-2-enoyl-[acp] | cytoplasm | - | AER085C | -
3-oxoacyl-[acyl-carrier-protein] reductase | 3-oxooctanoyl-[acp] + NADPH <-> (R)-3-hydroxyoctanoyl-[acp] + NADP(+) | cytoplasm | - | AFL138W | -
3-hydroxyacyl-[acyl-carrier-protein] dehydrase | (R)-3-hydroxyoctanoyl-[acp] -> trans-oct-2-enoyl-[acp] | cytoplasm | - | AER085C | -
NADP phosphatase | NADP(+) -> phosphate + NAD(+) | cytoplasm | - | - | -
nan | NAD(+) + 3-aminopropanal <-> NADH + beta-alanine | cytoplasm | - | ACL044W or ADR417W or AFL201W | -
Pantoate--beta-alanine ligase | ATP + (R)-pantoate + beta-alanine -> (R)-pantothenate + AMP + diphosphate | cytoplasm | - | AFR282W | -
Pantothenate kinase | (R)-pantothenate + ATP -> ADP + (R)-4'-phosphopantothenate | cytoplasm | - | AFR729C | -
D-arabinose dehydrogenase [NAD(P)+] heavy chain | D-arabinose + NAD(+) -> D-arabinono-1,4-lactone + NADH | cytoplasm | - | AER401W | -
D-arabinono-1,4-lactone oxidase | D-arabinono-1,4-lactone + oxygen -> hydrogen peroxide + D-erythro-Ascorbate | cytoplasm | - | AFR440C | -
dihydroorotate dehydrogenase | NAD(+) + (S)-dihydroorotate -> NADH + orotate | cytoplasm | - | ACL035C | -
Sorbitol dehydrogenase 1 | NAD(+) + D-sorbitol -> D-fructose + NADH | cytoplasm | - | ABR229C | -
Hexokinase-1 | ATP + D-fructose -> ADP + beta-D-fructofuranose 6-phosphate | cytoplasm | - | AFR279C | -
S-(hydroxymethyl)glutathione dehydrogenase | glutathione + NAD(+) + formaldehyde <-> NADH + S-formylglutathione | cytoplasm | - | ACL148C | -
S-formylglutathione hydrolase | S-formylglutathione <-> glutathione + formate | cytoplasm | - | AEL156W | -
Lactoylglutathione lyase | glutathione + methylglyoxal <-> (R)-S-lactoylglutathione | cytoplasm | - | ADR286C | -
Hydroxyacylglutathione hydrolase, cytoplasmic isozyme | (R)-S-lactoylglutathione <-> glutathione + (R)-lactate | cytoplasm | - | ACR084C | -
nan | glutathione -> L-glutamate + L-cysteinylglycine | cytoplasm | - | - | -
Branched-chain-amino-acid aminotransferase, cytosolic | L-glutamate + 2-oxo-4-methylthiobutanoate -> 2-oxoglutarate + L-methionine | cytoplasm | - | (ADL384W and AFR548C) or (AGR167W and AFR548C) | -
Dihydrofolate synthase | L-glutamate + ATP + dihydropteroate -> ADP + phosphate + dihydrofolate | cytoplasm | - | ACR134W or AEL310C | -
Dihydrofolate reductase | dihydrofolate + NADPH -> tetrahydrofolate + NADP(+) | cytoplasm | - | ACR124W | -
Pyrroline-5-carboxylate reductase | NADPH + L-1-pyrroline-3-hydroxy-5-carboxylate <-> NADP(+) + trans-4-hydroxy-L-proline | cytoplasm | - | ABR168W | -
D-arabinose dehydrogenase [NAD(P)+] heavy chain | D-arabinose + NADP(+) -> D-arabinono-1,4-lactone + NADPH | cytoplasm | - | AER401W | -
Model-specific reaction, used to affect NADPH levels by converting NADP+ to NADPH | NADP(+) -> NADPH | cytoplasm | - | - | - Closed in the default model.
polyprenol reductase | polyprenyl[c]+ NADPH <-> NADP(+) + dolichol | cytoplasm | - | ADL073W | -
Succinate-semialdehyde dehydrogenase [NADP+] | NADP(+) + succinate semialdehyde -> NADPH + succinate | cytoplasm | - | AER007W | -
Methylenetetrahydrofolate dehydrogenase | 5,10-methylenetetrahydrofolate + NADP(+) <-> 5,10-methenyltetrahydrofolate + NADPH | cytoplasm | - | ACL121C or AER178W | -
Methenyltetrahydrofolate cyclohydrolase | 5,10-methenyltetrahydrofolate <-> 10-formyltetrahydrofolate | cytoplasm | - | ACL121C or AER178W | -
Phosphoribosylglycinamide formyltransferase | 10-formyltetrahydrofolate + N(1)-(5-phospho-D-ribosyl)glycinamide -> tetrahydrofolate + N(2)-formyl-N(1)-(5-phospho-D-ribosyl)glycinamide | cytoplasm | - | AAR120C | -
Phosphoribosylformylglycinamidine synthase | L-glutamine + ATP + N(2)-formyl-N(1)-(5-phospho-D-ribosyl)glycinamide -> ADP + L-glutamate + phosphate + 2-formamido-N(1)-(5-phospho-D-ribosyl)acetamidine | cytoplasm | - | AFR573C | -
Phosphoribosylformylglycinamidine cyclo-ligase | ATP + 2-formamido-N(1)-(5-phospho-D-ribosyl)acetamidine -> ADP + phosphate + 5-amino-1-(5-phospho-D-ribosyl)imidazole | cytoplasm | - | AFR254C | -
ThiC protein | 5-amino-1-(5-phospho-D-ribosyl)imidazole -> 4-amino-5-hydroxymethyl-2-methylpyrimidine | cytoplasm | - | - | - Closed in the default model.
Phosphomethylpyrimidine kinase THI20 | ATP + 4-amino-5-hydroxymethyl-2-methylpyrimidine -> ADP + 4-amino-2-methyl-5-phosphomethylpyrimidine | cytoplasm | - | AER226W | -
Phosphomethylpyrimidine kinase THI20 | ATP + 4-amino-2-methyl-5-phosphomethylpyrimidine -> ADP + 4-amino-2-methyl-5-diphosphomethylpyrimidine | cytoplasm | - | AER226W | -
Phosphoribosylaminoimidazole carboxylase | 1-(5-phospho-D-ribosyl)-5-amino-4-imidazolecarboxylate <-> CO2 + 5-amino-1-(5-phospho-D-ribosyl)imidazole | cytoplasm | - | ACR210C | -
5-formyltetrahydrofolate cyclo-ligase | ATP + 10-formyltetrahydrofolate -> ADP + 5-methyltetrahydrofolate + phosphate | cytoplasm | - | - | -
Enoyl-[acyl-carrier-protein] reductase [NADH] | trans-tetradec-2-enoyl-[acp] + NADPH <-> tetradecanoyl-[acp] + NADP(+) | cytoplasm | - | AER085C | -
3-oxoacyl-[acyl-carrier-protein] synthase | malonyl-[acp] + tetradecanoyl-[acp] -> CO2 + acyl-carrier protein + 3-oxohexadecanoyl-[acp] | cytoplasm | - | AFL138W | -
Acyl-[acyl-carrier-protein] hydrolase | tetradecanoyl-[acp] -> myristic acid + acyl-carrier protein | cytoplasm | - | AER085C | - Closed in the default model.
Long-chain-fatty-acid--CoA ligase 1 | CoA + myristic acid + ATP -> myristoyl-CoA + AMP + diphosphate | cytoplasm | - | ABL018C | -
Enoyl-[acyl-carrier-protein] reductase [NADH] | trans-dec-2-enoyl-[acp] + NADPH <-> decanoyl-[acp] + NADP(+) | cytoplasm | - | AER085C | -
Acyl-[acyl-carrier-protein] hydrolase | decanoyl-[acp] -> acyl-carrier protein + decanoic acid | cytoplasm | - | AER085C | - Closed in the default model.
Enoyl-[acyl-carrier-protein] reductase [NADH] | trans-hex-2-enoyl-[acp] + NADPH <-> hexanoyl-[acp] + NADP(+) | cytoplasm | - | AER085C | -
3-oxoacyl-[acyl-carrier-protein] synthase | malonyl-[acp] + hexanoyl-[acp] -> CO2 + acyl-carrier protein + 3-oxooctanoyl-[acp] | cytoplasm | - | AFL138W | -
3-oxoacyl-[acyl-carrier-protein] reductase | 3-oxododecanoyl-[acp] + NADPH <-> (R)-3-hydroxydodecanoyl-[acp] + NADP(+) | cytoplasm | - | AFL138W | -
3-hydroxyacyl-[acyl-carrier-protein] dehydrase | (R)-3-hydroxydodecanoyl-[acp] -> trans-dodec-2-enoyl-[acp] | cytoplasm | - | AER085C | -
3-oxoacyl-[acyl-carrier-protein] reductase | 3-oxodecanoyl-[acp] + NADPH <-> (R)-3-hydroxydecanoyl-[acp] + NADP(+) | cytoplasm | - | AFL138W | -
3-hydroxyacyl-[acyl-carrier-protein] dehydrase | (R)-3-hydroxydecanoyl-[acp] -> trans-dec-2-enoyl-[acp] | cytoplasm | - | AER085C | -
3-oxoacyl-[acyl-carrier-protein] reductase | 3-oxotetradecanoyl-[acp] + NADPH <-> (R)-3-hydroxytetradecanoyl-[acp] + NADP(+) | cytoplasm | - | AFL138W | -
3-hydroxyacyl-[acyl-carrier-protein] dehydrase | (R)-3-hydroxytetradecanoyl-[acp] -> trans-tetradec-2-enoyl-[acp] | cytoplasm | - | AER085C | -
3-oxoacyl-[acyl-carrier-protein] reductase | 3-oxostearoyl-[acp] + NADPH <-> 3-hydroxyoctadecanoyl-[acp] + NADP(+) | cytoplasm | - | AFL138W | -
3-hydroxyacyl-[acyl-carrier-protein] dehydrase | 3-hydroxyoctadecanoyl-[acp] -> trans-octadec-2-enoyl-[acp] | cytoplasm | - | AER085C | -
3-oxoacyl-[acyl-carrier-protein] reductase | 3-oxohexanoyl-[acp] + NADPH <-> (R)-3-hydroxyhexanoyl-[acp] + NADP(+) | cytoplasm | - | AFL138W | -
3-hydroxyacyl-[acyl-carrier-protein] dehydrase | (R)-3-hydroxyhexanoyl-[acp] -> trans-hex-2-enoyl-[acp] | cytoplasm | - | AER085C | -
Dolichol kinase | CTP + dolichol -> dolichyl phosphate + CDP | cytoplasm | - | ABR051C | -
nucleoside-diphosphatase (UDP) | CDP -> phosphate + CMP | cytoplasm | - | ADR006W | -
Nucleoside diphosphate kinase | CDP + ATP <-> ADP + CTP | cytoplasm | - | ABR096C | -
nucleoside-diphosphatase (UDP) | CTP -> phosphate + CDP | cytoplasm | - | ADR006W | -
Ribonucleoside-diphosphate reductase large chain 1 | CDP + thioredoxin dithiol -> thioredoxin disulfide + dCDP | cytoplasm | - | ACR155W or ADL057W | -
Thioredoxin reductase 1 | NADPH + thioredoxin disulfide -> NADP(+) + thioredoxin dithiol | cytoplasm | - | ACL109C and ACL131W | -
Ribonucleoside-triphosphate reductase | UTP + thioredoxin dithiol -> dUTP + thioredoxin disulfide | cytoplasm | - | ACL131W | -
Nucleoside diphosphate kinase | ATP + dUDP <-> ADP + dUTP | cytoplasm | - | ABR096C | -
Deoxycytidylate deaminase | dCTP <-> NH3 + dUTP | cytoplasm | - | AFR023W | -
Deoxyuridine 5'-triphosphate nucleotidohydrolase | dUTP -> dUMP + diphosphate | cytoplasm | - | AGR249C | -
Deoxycytidylate deaminase | dCMP <-> NH3 + dUMP | cytoplasm | - | AFR023W | -
5'-nucleotidase | dUMP -> phosphate + deoxyuridine | cytoplasm | - | - | -
Thymidine (deoxyuridine) kinase | ATP + deoxyuridine -> ADP + dUMP | cytoplasm | - | - | -
Thymidylate synthase | dUMP + 5,10-methylenetetrahydrofolate -> dTMP + dihydrofolate | cytoplasm | - | ADR219C | -
5'-nucleotidase | dTMP -> phosphate + thymidine | cytoplasm | - | - | -
Thymidine (deoxyuridine) kinase | ATP + thymidine -> ADP + dTMP | cytoplasm | - | - | -
Thymidylate kinase | dTMP + ATP <-> ADP + dTDP | cytoplasm | - | AFR369W | -
Nucleoside diphosphate kinase | dTDP + ATP <-> ADP + dTTP | cytoplasm | - | ABR096C | -
Uridylate kinase | dUMP + ATP <-> ADP + dUDP | cytoplasm | - | ACR170C | -
Ribonucleoside-triphosphate reductase | GTP + thioredoxin dithiol -> thioredoxin disulfide + dGTP | cytoplasm | - | ACL131W | -
Nucleoside diphosphate kinase | ATP + dGDP <-> ADP + dGTP | cytoplasm | - | ABR096C | -
Nucleoside triphosphatase | dGTP -> 3 phosphate + deoxyguanosine | cytoplasm | - | - | -
Purine nucleoside phosphorylase | phosphate + deoxyguanosine <-> guanine + 2-deoxyribose 1-phosphate | cytoplasm | - | ACR198W | -
Purine nucleoside phosphorylase | guanine + D-ribose 1-phosphate <-> phosphate + guanosine | cytoplasm | - | ACR198W | -
Uridine nucleosidase | guanosine -> guanine + D-ribose | cytoplasm | - | AFR399W | -
Hypoxanthine-guanine phosphoribosyltransferase | guanine + 5-phospho-alpha-D-ribose 1-diphosphate -> diphosphate + GMP | cytoplasm | - | ABL070C | -
Guanylate kinase | GMP + dATP <-> GDP + dADP | cytoplasm | - | AER309W | -
Nucleoside diphosphate kinase | ATP + dADP <-> ADP + dATP | cytoplasm | - | ABR096C | -
Adenylate kinase, dAMP kinase | ATP + dAMP <-> ADP + dADP | cytoplasm | - | - | -
Guanylate kinase | ATP + GMP <-> ADP + GDP | cytoplasm | - | AER309W | -
5'-nucleotidase | GMP -> phosphate + guanosine | cytoplasm | - | - | -
Probable ribokinase | ATP + D-ribose -> ADP + D-ribose 5-phosphate | cytoplasm | - | AFR626W | -
Phosphoglucomutase-1 | D-ribose 1-phosphate <-> D-ribose 5-phosphate | cytoplasm | - | ABL029W or ABL126W | -
Ribose-5-phosphate isomerase | D-ribulose 5-phosphate <-> D-ribose 5-phosphate | cytoplasm | - | ACL077C | -
ADP-ribose ribophosphohydrolase | ADP-ribose <-> D-ribose 5-phosphate + AMP | cytoplasm | - | ADL342W | -
Ribose-phosphate pyrophosphokinase 1 | D-ribose 5-phosphate + ATP <-> AMP + 5-phospho-alpha-D-ribose 1-diphosphate | cytoplasm | - | ADR314C or AER083C or AGL080C or AGR371C | -
Nicotinate phosphoribosyltransferase | 5-phospho-alpha-D-ribose 1-diphosphate + nicotinate -> diphosphate + nicotinate D-ribonucleotide | cytoplasm | - | ACR160C | -
Nicotinamide-nucleotide adenylyltransferase 1 | ATP + nicotinate D-ribonucleotide -> diphosphate + deamido-NAD(+) | cytoplasm | - | AGR022C | -
Glutamine-dependent NAD(+) synthetase | NH3 + ATP + deamido-NAD(+) -> AMP + diphosphate + NAD(+) | cytoplasm | - | AGR358W | -
xylitol dehydrogenase (D-xyulose-forming) | Xylitol + NAD(+) -> NADH + D-xylulose | cytoplasm | - | ABR229C | -
Xylulose kinase | ATP + D-xylulose -> ADP + D-xylulose 5-phosphate | cytoplasm | - | AGR324C | -
Ribulose-phosphate 3-epimerase | D-ribulose 5-phosphate <-> D-xylulose 5-phosphate | cytoplasm | - | AFL208C | -
Methylenetetrahydrofolate dehydrogenase [NAD+] | 5,10-methylenetetrahydrofolate + NAD(+) -> 5,10-methenyltetrahydrofolate + NADH | cytoplasm | - | ADR214W | -
Model-specific reaction, used to affect NADH levels by converting NAD+ to NADH | NAD(+) -> NADH | cytoplasm | - | - | - Closed in the default model.
Pyrroline-5-carboxylate reductase | NADH + L-1-pyrroline-3-hydroxy-5-carboxylate <-> NAD(+) + trans-4-hydroxy-L-proline | cytoplasm | - | ABR168W | -
Hypothetical enzyme | 2-aminomuconic 6-semialdehyde + NAD(+) -> 2-aminomuconate + NADH | cytoplasm | - | - | -
Hypothetical enzyme | 2-aminomuconate + NADPH -> NH3 + NADP(+) + 2-oxoadipate | cytoplasm | - | - | -
Aldehyde dehydrogenase [NAD(P)+] 1 | NAD(+) + acetaldehyde -> acetate + NADH | cytoplasm | - | AFL201W | -
NAD+ nucleosidase | NAD(+) -> nicotinamide + 5-deoxy-D-ribofuranos-5-yl-ADP | cytoplasm | - | - | -
Nicotinamide N-methyltransferase | S-adenosyl-L-methionine + nicotinamide -> S-adenosyl-L-homocysteine + 1-Methylnicotinamide | cytoplasm | - | AGR284W | -
purine-nucleoside phosphorylase | nicotinamide + alpha-D-ribose 1-phosphate -> phosphate + N-Ribosylnicotinamide | cytoplasm | - | AFR399W and AAL160W and ACR198W | -
ribosylnicotinamide kinase | ATP + N-Ribosylnicotinamide -> ADP + nicotinamide mononucleotide | cytoplasm | - | AGR342C | -
nicotinamide-nucleotide adenylyltransferase | ATP + nicotinamide mononucleotide -> diphosphate + NAD(+) | cytoplasm | - | AGR022C | -
NADH kinase POS5, mitochondrial | ATP + NAD(+) -> ADP + NADP(+) | cytoplasm | - | AFL063W or AFR361C | -
Nicotinamidase | nicotinamide <-> NH3 + nicotinate | cytoplasm | - | AFR466C | -
Xanthine phosphoribosyltransferase 1 | 5-phospho-alpha-D-ribose 1-diphosphate + xanthine -> diphosphate + xanthosine 5'-phosphate | cytoplasm | - | ABL070C | -
ATP phosphoribosyltransferase | ATP + 5-phospho-alpha-D-ribose 1-diphosphate -> diphosphate + 1-(5-phospho-D-ribosyl)-ATP | cytoplasm | - | ADL081C | -
Phosphoribosyl-ATP pyrophosphohydrolase | 1-(5-phospho-D-ribosyl)-ATP -> diphosphate + phosphoribosyl-AMP | cytoplasm | - | AFR703W | -
Phosphoribosyl-AMP cyclohydrolase | phosphoribosyl-AMP -> 1-(5-phospho-D-ribosyl)-5-[(5-phospho-D-ribosylamino)methylideneamino]imidazole-4-carboxamide | cytoplasm | - | AFR703W | -
1-(5-phosphoribosyl)-5-[(5-phosphoribosylamino)methylideneamino] imidazole-4-carboxamide isomerase | 1-(5-phospho-D-ribosyl)-5-[(5-phospho-D-ribosylamino)methylideneamino]imidazole-4-carboxamide -> 5-[(5-phospho-1-deoxy-D-ribulos-1-ylamino)methylideneamino]-1-(5-phospho-D-ribosyl)imidazole-4-carboxamide | cytoplasm | - | ADL121W | -
Imidazole glycerol phosphate synthase hisHF | L-glutamine + 5-[(5-phospho-1-deoxy-D-ribulos-1-ylamino)methylideneamino]-1-(5-phospho-D-ribosyl)imidazole-4-carboxamide -> L-glutamate + 5-amino-1-(5-phospho-D-ribosyl)imidazole-4-carboxamide + D-erythro-1-(imidazol-4-yl)glycerol 3-phosphate | cytoplasm | - | AFL046W | -
Imidazoleglycerol-phosphate dehydratase | D-erythro-1-(imidazol-4-yl)glycerol 3-phosphate -> 3-(imidazol-4-yl)-2-oxopropyl phosphate | cytoplasm | - | ADL270C | -
Anthranilate phosphoribosyltransferase | 5-phospho-alpha-D-ribose 1-diphosphate + anthranilate -> diphosphate + N-(5-phospho-D-ribosyl)anthranilate | cytoplasm | - | AER239W | -
N-(5'-phosphoribosyl)anthranilate isomerase | N-(5-phospho-D-ribosyl)anthranilate -> 1-(2-carboxyphenylamino)-1-deoxy-D-ribulose 5-phosphate | cytoplasm | - | AER014W | -
Indole-3-glycerol phosphate synthase | 1-(2-carboxyphenylamino)-1-deoxy-D-ribulose 5-phosphate -> CO2 + 1-(indol-3-yl)glycerol 3-phosphate | cytoplasm | - | AER446W | -
Tryptophan synthase | L-serine + 1-(indol-3-yl)glycerol 3-phosphate -> L-tryptophan + D-glyceraldehyde 3-phosphate | cytoplasm | - | AFR485C | -
Indoleamine 2,3-dioxygenase family protein | L-tryptophan + oxygen -> L-formylkynurenine | cytoplasm | - | ACR188C | -
Amidophosphoribosyltransferase | L-glutamine + 5-phospho-alpha-D-ribose 1-diphosphate -> L-glutamate + diphosphate + 5-phospho-D-ribosylamine | cytoplasm | - | AGL334W | -
Phosphoribosylamine--glycine ligase | ATP + 5-phospho-D-ribosylamine + glycine <-> ADP + phosphate + N(1)-(5-phospho-D-ribosyl)glycinamide | cytoplasm | - | AFR254C | -
Nicotinate-nucleotide pyrophosphorylase [carboxylating] | 5-phospho-alpha-D-ribose 1-diphosphate + quinolinate -> CO2 + diphosphate + nicotinate D-ribonucleotide | cytoplasm | - | AFR271W | -
Ribonucleoside-triphosphate reductase | CTP + thioredoxin dithiol -> dCTP + thioredoxin disulfide | cytoplasm | - | ACL131W | -
Nucleoside diphosphate kinase | ATP + dCDP <-> ADP + dCTP | cytoplasm | - | ABR096C | -
Ribonucleoside-diphosphate reductase large chain 1 | ADP + thioredoxin dithiol -> thioredoxin disulfide + dADP | cytoplasm | - | ACR155W or ADL057W or ACR155W or (ADL057W and AAL136C) | -
Ribonucleoside-diphosphate reductase large chain 1 | GDP + thioredoxin dithiol -> thioredoxin disulfide + dGDP | cytoplasm | - | ACR155W or ADL057W | -
Guanylate kinase | ATP + dGMP <-> ADP + dGDP | cytoplasm | - | AER309W | -
Ribonucleoside-diphosphate reductase large chain 1 | UDP + thioredoxin dithiol -> thioredoxin disulfide + dUDP | cytoplasm | - | ACR155W or ADL057W | -
Ribonucleoside-triphosphate reductase | ATP + thioredoxin dithiol -> thioredoxin disulfide + dATP | cytoplasm | - | ACL131W | -
Phosphoadenosine phosphosulfate reductase | 3'-phospho-5'-adenylyl sulfate + thioredoxin dithiol -> sulfite + adenosine 3',5'-bisphosphate + thioredoxin disulfide | cytoplasm | - | AEL259W | -
3'(2'),5'-bisphosphate nucleotidase | adenosine 3',5'-bisphosphate -> phosphate + AMP | cytoplasm | - | AEL088C | -
Cytidylate kinase | dCMP + ATP <-> ADP + dCDP | cytoplasm | - | - | -
Cytidylate kinase | CMP + ATP <-> ADP + CDP | cytoplasm | - | - | -
Ethanolamine-phosphate cytidylyltransferase | CTP + ethanolamine phosphate -> CDP-ethanolamine + diphosphate | cytoplasm | - | AFR504W | -
Mevalonate kinase | CTP + (R)-mevalonate -> (R)-5-phosphomevalonate + CDP | cytoplasm | - | AER335W | -
Phosphomevalonate kinase | (R)-5-phosphomevalonate + ATP -> ADP + (R)-5-diphosphomevalonate | cytoplasm | - | AER354W | -
Diphosphomevalonate decarboxylase | (R)-5-diphosphomevalonate + ATP -> ADP + phosphate + CO2 + isopentenyl diphosphate | cytoplasm | - | AGL232C | -
Isopentenyl-diphosphate Delta-isomerase | isopentenyl diphosphate <-> dimethylallyl diphosphate | cytoplasm | - | ADL268C | -
Dimethylallyltranstransferase | dimethylallyl diphosphate + isopentenyl diphosphate -> geranyl diphosphate + diphosphate | cytoplasm | - | AEL122W | -
Geranyltranstransferase | isopentenyl diphosphate + geranyl diphosphate -> 2-trans,6-trans-farnesyl diphosphate + diphosphate | cytoplasm | - | AEL122W | -
Squalene synthetase | 2 2-trans,6-trans-farnesyl diphosphate -> presqualene diphosphate + diphosphate | cytoplasm | - | AFR444C | -
Squalene synthetase | presqualene diphosphate + NADPH -> squalene + diphosphate + NADP(+) | cytoplasm | - | AFR444C | -
Squalene monooxygenase | oxygen + squalene + NADPH -> (S)-2,3-epoxysqualene + NADP(+) | cytoplasm | - | AAL141C | -
Lanosterol synthase | (S)-2,3-epoxysqualene -> lanosterol | cytoplasm | - | AGR351W | -
Cytochrome P450 51 | 3 oxygen + lanosterol + 3 NADPH -> 4,4-dimethylcholesta-8,14,24-trienol + 3 NADP(+) | cytoplasm | - | ADR162W | -
C-14 sterol reductase | 4,4-dimethylcholesta-8,14,24-trienol + NADPH -> 4,4-dimethylzymosterol + NADP(+) | cytoplasm | - | AFR346W | -
C-4 methylsterol oxidase | 3 oxygen + 4,4-dimethylzymosterol -> intermediate methylzymosterol I | cytoplasm | - | AFR572W | -
Sterol-4-alpha-carboxylate 3-dehydrogenase, decarboxylating | intermediate methylzymosterol I -> CO2 + intermediate methylzymosterol II | cytoplasm | - | AFR001W | -
3-keto-steroid reductase | intermediate methylzymosterol II + NADPH -> 4alpha-methylzymosterol + NADP(+) | cytoplasm | - | AGR068W | -
C-4 methylsterol oxidase | 3 oxygen + 4alpha-methylzymosterol -> intermediate zymosterol I | cytoplasm | - | AFR572W | -
Sterol-4-alpha-carboxylate 3-dehydrogenase, decarboxylating | intermediate zymosterol I -> CO2 + intermediate zymosterol II | cytoplasm | - | AFR001W | -
3-keto-steroid reductase | intermediate zymosterol II + NADPH -> zymosterol + NADP(+) | cytoplasm | - | AGR068W | -
farnesyltranstransferase | isopentenyl diphosphate + 2-trans,6-trans-farnesyl diphosphate <-> diphosphate + geranylgeranyl diphosphate | cytoplasm | - | AEL238C | -
cisprenyl tranferase | 13 isopentenyl diphosphate + 2-trans,6-trans-farnesyl diphosphate <-> polyprenyl diphosphate + 13 diphosphate | cytoplasm | - | ABL022W or AER003C | -
isoprenoid phosphatase | polyprenyl diphosphate <-> polyprenyl + diphosphate | cytoplasm | - | - | -
Geranyltranstransferase | 3 isopentenyl diphosphate + 2-trans,6-trans-farnesyl diphosphate -> all-trans-hexaprenyl diphosphate + 7 diphosphate | cytoplasm | - | AEL122W | -
Hexaprenyl pyrophosphate synthetase, mitochondrial | all-trans-hexaprenyl diphosphate + 4-hydroxybenzoate -> 3-hexaprenyl-4-hydroxybenzoate + diphosphate | cytoplasm | - | AER004W or ABL022W or AGL231W or AAL115W or (AEL268W and ACR042C and AGR384C) | -
Phenylacrylic acid decarboxylase | 3-hexaprenyl-4-hydroxybenzoate -> 2-hexaprenylphenol + CO2 | cytoplasm | - | - | -
2-octaprenylphenol hydroxylase | 2-hexaprenylphenol + oxygen -> 2-hexaprenyl-6-hydroxyphenol | cytoplasm | - | - | -
Dimethyladenosine transferase | 2-hexaprenyl-6-hydroxyphenol + S-adenosyl-L-methionine -> 2-hexaprenyl-6-methoxyphenol + S-adenosyl-L-homocysteine | cytoplasm | - | ACR026W | -
Geranyltranstransferase | 7 isopentenyl diphosphate + geranyl diphosphate -> all-trans-nonaprenyl diphosphate + 7 diphosphate | cytoplasm | - | AEL122W | -
Hexaprenyl pyrophosphate synthetase, mitochondrial | 4-hydroxybenzoate + all-trans-nonaprenyl diphosphate -> 3-nonaprenyl-4-hydroxybenzoate + diphosphate | cytoplasm | - | AER004W or ABL022W or AGL231W or AAL115W or (AEL268W and ACR042C and AGR384C) | -
Phenylacrylic acid decarboxylase | 3-nonaprenyl-4-hydroxybenzoate -> CO2 + 2-nonaprenylphenol | cytoplasm | - | - | -
2-octaprenylphenol hydroxylase | oxygen + 2-nonaprenylphenol -> 2-nonaprenyl-6-hydroxyphenol | cytoplasm | - | - | -
Dimethyladenosine transferase | S-adenosyl-L-methionine + 2-nonaprenyl-6-hydroxyphenol -> S-adenosyl-L-homocysteine + 2-nonaprenyl-6-methoxyphenol | cytoplasm | - | ACR026W | -
Glutathione peroxidase 1 | hydrogen peroxide + 2 glutathione <-> oxidized glutathione | cytoplasm | - | AFL039C | -
glutathione oxidoreductase | oxidized glutathione + NADPH -> NADP(+) + 2 Reduced glutathione | cytoplasm | - | AFR710W or AGR111W or ADR053W | -
glutathione peridoxase | hydrogen peroxide + 2 Reduced glutathione -> oxidized glutathione | cytoplasm | - | AFR710W | -
Glutathione reductase | oxidized glutathione + NADPH -> 2 glutathione + NADP(+) | cytoplasm | - | AGR196W | -
Model-specific reaction, involved in the elongation of fatty acids | 3-hydroxy-C16-CoA -> trans-2-C16-CoA | cytoplasm | - | AFR090W | - Closed in the default model.
Enoyl reductase TSC13 | NADPH + trans-2-C16-CoA -> palmitoyl-CoA + NADP(+) | cytoplasm | - | AER215W | - Closed in the default model.
Acyl-CoA desaturase 1 | oxygen + palmitoyl-CoA -> hexadecanoyl-9-ene-CoA | cytoplasm | - | AAR153C or AAL078W | -
3-oxoacyl-[acyl-carrier-protein] synthase | malonyl-[acp] + dodecanoyl-[acp] -> CO2 + acyl-carrier protein + 3-oxotetradecanoyl-[acp] | cytoplasm | - | AFL138W | -
3-oxoacyl-[acyl-carrier-protein] synthase | malonyl-[acp] + hexadecanoyl-[acp] -> CO2 + acyl-carrier protein + 3-oxostearoyl-[acp] | cytoplasm | - | AFL138W | -
Model-specific reaction, involved in the elongation of fatty acids | 3-hydroxy-C18-CoA -> trans-2-C18-CoA | cytoplasm | - | AFR090W | -
Enoyl reductase TSC13 | NADPH + trans-2-C18-CoA -> octadecanoyl-CoA + NADP(+) | cytoplasm | - | AER215W | -
Kynurenine 3-monooxygenase | oxygen + NADPH + L-kynurenine -> NADP(+) + 3-hydroxykynurenine | cytoplasm | - | AGL276W | -
Kynureninase | 3-hydroxykynurenine -> L-alanine + 3-hydroxyanthranilate | cytoplasm | - | AGL098W | -
Alanyl-tRNA synthetase, cytoplasmic | tRNA(Ala) + ATP + L-alanine -> L-alanyl-tRNA(Ala) + AMP + diphosphate | cytoplasm | - | ADR363C | -
3-hydroxyanthranilate 3,4-dioxygenase | oxygen + 3-hydroxyanthranilate -> 2-amino-3-carboxymuconate semialdehyde | cytoplasm | - | ACL127W | -
Picolinic acid decarboxylase | 2-amino-3-carboxymuconate semialdehyde -> 2-aminomuconic 6-semialdehyde + CO2 | cytoplasm | - | - | -
Kynureninase | L-kynurenine -> L-alanine + anthranilate | cytoplasm | - | AGL098W | -
Riboflavin synthase alpha chain | 3,4-dihydroxy-2-butanone 4-phosphate + 4-(1-D-ribitylamino)-5-amino-2,6-dihydroxypyrimidine -> phosphate + 6,7-dimethyl-8-(1-D-ribityl)lumazine | cytoplasm | - | AGR396W | -
Riboflavine synthase | 2 6,7-dimethyl-8-(1-D-ribityl)lumazine -> 4-(1-D-ribitylamino)-5-amino-2,6-dihydroxypyrimidine + riboflavin | cytoplasm | - | AGR241W | -
Riboflavin kinase | ATP + riboflavin -> ADP + FMN | cytoplasm | - | ABL109W | -
FAD synthetase | FMN + ATP -> FAD + diphosphate | cytoplasm | - | AER198W | -
Glucose-6-phosphate isomerase | alpha-D-glucose 6-phosphate <-> beta-D-glucose 6-phosphate | cytoplasm | - | AEL249C | -
phosphatidylinositol glycan | phosphatidylethanolamines + mannoseglucosaminyl(acyl)phosphatidylinositol -> phosphatidylethanolaminemannoseglucosaminyl(acyl)phosphatidylinositol | cytoplasm | - | AEL113C | -
Elongation of fatty acids protein 1 | malonyl-CoA + lauroyl-CoA -> CO2 + CoA + 3-keto-C14-CoA | cytoplasm | - | AFR586W or AFR624W | - Closed in the default model.
Microsomal beta-keto-reductase | 3-keto-C14-CoA + NADPH -> NADP(+) + 3-hydroxy-C14-CoA | cytoplasm | - | ADR059C | - Closed in the default model.
Model-specific reaction, involved in the elongation of fatty acids | 3-hydroxy-C14-CoA -> trans-2-C14-CoA | cytoplasm | - | AFR090W | - Closed in the default model.